Path2Models BMID000000141862: Glucosinolate biosynthesis
Organism: Bacillus thuringiensis subsp. konkukian (strain 97-27)
4 reactions and 5 genes.
The model assigns no subsystems; reactions are grouped by the KEGG pathway of their KEGG reaction, so a group may be only a fragment of its pathway. Arrows are two-way because the pipeline did not curate directions.

reaction | equation | compartment | EC | gene rule | PMID
MNXR18258_i: L-methionine:2-oxo-acid aminotransferase | 4-methylthio-2-oxobutanoate + an L-amino acid <-> a 2-oxocarboxylate + L-methionine zwitterion | intracellular | 2.6.1.-, 2.6.1.88 | - | -
MNXR32586_i: L-Valine:2-oxoglutarate aminotransferase | 3-methyl-2-oxobutanoate + L-glutamate <-> L-valine zwitterion + 2-oxoglutarate | intracellular | 2.6.1.42, 2.6.1.6 | BT9727_1280 or BT9727_1690 or BT9727_3908 or MetaCyc_GJID_1368_MONOMER or MetaCyc_GJID_1776_MONOMER | -
MNXR31743_i: L-Isoleucine:2-oxoglutarate aminotransferase | 2-oxoglutarate + L-isoleucine zwitterion <-> (S)-3-methyl-2-oxovalerate + L-glutamate | intracellular | 2.6.1.42, 2.6.1.67 | BT9727_1280 or BT9727_1690 or BT9727_3908 or MetaCyc_GJID_1368_MONOMER or MetaCyc_GJID_1776_MONOMER | -
MNXR31792_i: L-Leucine:2-oxoglutarate aminotransferase | 4-methyl-2-oxopentanoate + L-glutamate <-> L-leucine zwitterion + 2-oxoglutarate | intracellular | 2.6.1.42, 2.6.1.6, 2.6.1.67 | BT9727_1280 or BT9727_1690 or BT9727_3908 or MetaCyc_GJID_1368_MONOMER or MetaCyc_GJID_1776_MONOMER | -